# Pantothenate and CoA biosynthesis - Brachyspira hyodysenteriae WA1
KEGG pathway bhy00770
Organism: Brachyspira hyodysenteriae WA1 (Prokaryotes > Bacteria > Spirochaetota > Brachyspira)
Genes are placed on KEGG's reference pathway by orthology. The organism may not use every step.
Class: Metabolism > Metabolism of cofactors and vitamins

Coenzyme A biosynthesis, pantothenate => CoA (module M00120, complete in this genome)
1. Pantothenate => D-4'-Phosphopantothenate. ATP + Pantothenate <=> ADP + D-4'-Phosphopantothenate (R03018, EC 2.7.1.33). Catalysed by type III pantothenate kinase: BHWA1_01412.
2. D-4'-Phosphopantothenate => (R)-4'-Phosphopantothenoyl-L-cysteine. CTP + D-4'-Phosphopantothenate + L-Cysteine <=> CMP + Diphosphate + (R)-4'-Phosphopantothenoyl-L-cysteine (R04231, EC 6.3.2.5). Catalysed by phosphopantothenoylcysteine decarboxylase / phosphopantothenate---cysteine ligase: dfp (BHWA1_01431).
3. (R)-4'-Phosphopantothenoyl-L-cysteine => Pantetheine 4'-phosphate. (R)-4'-Phosphopantothenoyl-L-cysteine <=> Pantetheine 4'-phosphate + CO2 (R03269, EC 4.1.1.36). Catalysed by phosphopantothenoylcysteine decarboxylase / phosphopantothenate---cysteine ligase: dfp.
4. Pantetheine 4'-phosphate <=> Dephospho-CoA. ATP + Pantetheine 4'-phosphate <=> Diphosphate + Dephospho-CoA (R03035, EC 2.7.7.3). Catalysed by pantetheine-phosphate adenylyltransferase: coaD (BHWA1_01208).
5. Dephospho-CoA => CoA. ATP + Dephospho-CoA <=> ADP + CoA (R00130, EC 2.7.1.24). Catalysed by dephospho-CoA kinase: coaE (BHWA1_00965).

Further reactions
* L-Aspartate => beta-Alanine. L-Aspartate <=> beta-Alanine + CO2 (R00489, EC 4.1.1.11). Catalysed by aspartate 1-decarboxylase: BHWA1_01024.
* (R)-Pantoate + beta-Alanine => Pantothenate. ATP + (R)-Pantoate + beta-Alanine <=> AMP + Diphosphate + Pantothenate (R02473, EC 6.3.2.1). Catalysed by pantoate--beta-alanine ligase: panC (BHWA1_02182).
* 3-Aminopropanal => beta-Alanine. 3-Aminopropanal + NAD+ + H2O <=> beta-Alanine + NADH + H+ (R00904, EC 1.2.1.3). Catalysed by aldehyde dehydrogenase (NAD+): ywdH (BHWA1_00568).
* Pantetheine 4'-phosphate <=> Dephospho-CoA. Dephospho-CoA + H2O <=> Pantetheine 4'-phosphate + AMP (R03036, EC 3.6.1.9). Catalysed by nucleoside triphosphate diphosphatase: mazG (BHWA1_02341).
* CoA + Apo-[acyl-carrier protein] => Acyl-carrier protein + Adenosine 3',5'-bisphosphate. CoA + Apo-[acyl-carrier protein] <=> Adenosine 3',5'-bisphosphate + Acyl-carrier protein (R01625, EC 2.7.8.-). Catalysed by 4'-phosphopantetheinyl transferase: BHWA1_01206.
* Pyruvate => (S)-2-Acetolactate. (S)-2-Acetolactate + CO2 <=> 2 Pyruvate (R00226, EC 2.2.1.6). Catalysed by acetolactate synthase I/II/III large subunit: BHWA1_01047; acetolactate synthase I/III small subunit: BHWA1_01046.
* (S)-2-Acetolactate => (R)-2,3-Dihydroxy-3-methylbutanoate. (R)-2,3-Dihydroxy-3-methylbutanoate + NADP+ <=> (S)-2-Acetolactate + NADPH + H+ (R04439, EC 1.1.1.86). Catalysed by ketol-acid reductoisomerase: ilvC (BHWA1_01045).
* (R)-2,3-Dihydroxy-3-methylbutanoate => 3-Methyl-2-oxobutanoic acid. (R)-2,3-Dihydroxy-3-methylbutanoate <=> 3-Methyl-2-oxobutanoic acid + H2O (R04441, EC 4.2.1.9). Catalysed by dihydroxy-acid dehydratase: livD (BHWA1_00134).
* 5,6-Dihydrouracil => 3-Ureidopropionate. 5,6-Dihydrouracil + H2O <=> 3-Ureidopropionate (R02269, EC 3.5.2.2). Catalysed by dihydropyrimidinase: BHWA1_00074.
* Pantetheine => Pantetheine 4'-phosphate. ATP + Pantetheine <=> ADP + Pantetheine 4'-phosphate (R02971, EC 2.7.1.33). Catalysed by type III pantothenate kinase: BHWA1_01412.
* N-((R)-Pantothenoyl)-L-cysteine => (R)-4'-Phosphopantothenoyl-L-cysteine. ATP + N-((R)-Pantothenoyl)-L-cysteine <=> ADP + (R)-4'-Phosphopantothenoyl-L-cysteine (R04391, EC 2.7.1.33). Catalysed by type III pantothenate kinase: BHWA1_01412.

Compounds on the reference map, across all species
CoA; Pyruvate; L-Aspartate; Adenosine 3',5'-bisphosphate; L-Cysteine; beta-Alanine; Uracil; 3-Methyl-2-oxobutanoic acid; L-Valine; Acyl-carrier protein; 5,6-Dihydrouracil; (R)-Pantoate; Spermine; Pantetheine; Pantothenate; Dephospho-CoA; 2-Dehydropantoate; (R)-4-Dehydropantoate; (R)-3,3-Dimethylmalate; Pantetheine 4'-phosphate; 3-Ureidopropionate; D-4'-Phosphopantothenate; Apo-[acyl-carrier protein]; N-((R)-Pantothenoyl)-L-cysteine; (R)-2,3-Dihydroxy-3-methylbutanoate; (R)-4'-Phosphopantothenoyl-L-cysteine; 3-Aminopropanal; Pantothenol; (S)-2-Acetolactate; (R)-4-Phosphopantoate

Modules complete in this genome
* Coenzyme A biosynthesis, pantothenate => CoA (M00120)

Related pathways
* Glycolysis / Gluconeogenesis; Pyrimidine metabolism; Alanine, aspartate and glutamate metabolism; Cysteine and methionine metabolism; Arginine and proline metabolism; beta-Alanine metabolism; Propanoate metabolism
